One subsystem of ModelinRefCondition_dudp (SystemsBioinformatics/cbmpy), a genome-scale metabolic model of an organism or community that the file does not name: 3 reactions.
The model file names no subsystems; reactions are grouped by the subsystem or pathway that their identifiers have in BiGG, VMH, KEGG or MetaCyc, so a group may be only a fragment of its pathway.

reaction | equation | compartment | EC | gene rule | PMID
glucosylglycerol-phosphate synthase | Glycerol 3-phosphate + ADPglucose → ADP + H+ + 2-(beta-D-Glucosyl)-sn-glycerol 3-phosphate | cytosol | 2.4.1.213 | - | -
glucosylglycerol 3-phosphatase | H2O + 2-(beta-D-Glucosyl)-sn-glycerol 3-phosphate → Phosphate + 2-(beta-D-Glucosyl)-sn-glycerol | cytosol | 3.1.3.69 | - | -
alpha-glucosidase | H2O + Maltose → 2 D-Glucose | cytosol | 3.2.1.20 | - | -

Subsystem: Starch and sucrose metabolism